EMBL GEMs Ruminococcus lactaris ATCC 29176: Pentose phosphate pathway
Organism: Ruminococcus lactaris ATCC 29176
8 reactions and 7 genes.
The model file names no subsystems; reactions are grouped by the subsystem or pathway that their identifiers have in BiGG, VMH, KEGG or MetaCyc, so a group may be only a fragment of its pathway.

1. Glucose 6 phosphate isomerase (G6PI), EC 5.3.1.9
   D-Glucose 6-phosphate <=> Beta D glucose 6 phosphate  (cytosol)
   Genes: NQ541_RS00355

2. Ribose-5-phosphate isomerase (RPI), EC 5.3.1.6
   Alpha-D-Ribose 5-phosphate <=> D-Ribulose 5-phosphate  (cytosol)
   Genes: rpiB

3. Ribulose 5-phosphate 3-epimerase (RPE), EC 5.1.3.1
   D-Ribulose 5-phosphate <=> D-Xylulose 5-phosphate  (cytosol)
   Genes: rpe

4. Transketolase (TKT1), EC 2.2.1.1
   Alpha-D-Ribose 5-phosphate + D-Xylulose 5-phosphate <=> Glyceraldehyde 3-phosphate + Sedoheptulose 7-phosphate  (cytosol)
   Genes: NQ541_RS00170 and NQ541_RS00175

5. Transaldolase (TALA), EC 2.2.1.2
   Glyceraldehyde 3-phosphate + Sedoheptulose 7-phosphate <=> D-Erythrose 4-phosphate + D-Fructose 6-phosphate  (cytosol)
   Genes: fsa

6. Sedoheptulose 1,7-bisphosphate D-glyceraldehyde-3-phosphate-lyase (FBA3), EC 4.1.2.13
   Sedoheptulose 1,7-bisphosphate <=> Dihydroxyacetone phosphate + D-Erythrose 4-phosphate  (cytosol)

7. Transketolase (TKT2), EC 2.2.1.1
   D-Erythrose 4-phosphate + D-Xylulose 5-phosphate <=> D-Fructose 6-phosphate + Glyceraldehyde 3-phosphate  (cytosol)
   Genes: NQ541_RS00170 and NQ541_RS00175

8. Phosphofructokinase (s7p) (PFK_3), EC 2.7.1.11
   ATP + Sedoheptulose 7-phosphate => ADP + H+ + Sedoheptulose 1,7-bisphosphate  (cytosol)
   Genes: pfkA